Bradyrhizobium japonicum USDA 110 (ModelSEED/ProjectNotebooks): Glycine, serine and threonine metabolism
Organism: Bradyrhizobium diazoefficiens USDA 110
21 reactions and 33 genes.
The model file names no subsystems; reactions are grouped by the subsystem or pathway that their identifiers have in BiGG, VMH, KEGG or MetaCyc, so a group may be only a fragment of its pathway.

reaction | equation | compartment | EC | gene rule | PMID
rxn02914: 3-Phosphoserine:2-oxoglutarate aminotransferase | 2-Oxoglutarate + phosphoserine <-> 3-Phosphonooxypyruvate + L-Glutamate | cytosol | 2.6.1.52 | peg_7402 | -
rxn01101: 3-Phospho-D-glycerate:NAD+ 2-oxidoreductase | NAD + 3-Phosphoglycerate <-> H+ + 3-Phosphonooxypyruvate + NADH | cytosol | 1.1.1.95 | peg_5413 or peg_6710 or peg_88 or peg_7965 or peg_7401 or peg_6687 or peg_6814 or peg_7172 | -
rxn00337: ATP:L-aspartate 4-phosphotransferase | H+ + L-Aspartate + ATP <-> ADP + 4-Phospho-L-aspartate | cytosol | 2.7.2.4 | peg_216 | -
rxn01643: L-Aspartate-4-semialdehyde:NADP+ oxidoreductase (phosphorylating) | NADPH + 4-Phospho-L-aspartate -> NADP + Phosphate + L-Aspartate4-semialdehyde | cytosol | 1.2.1.11 | peg_4687 or peg_501 | -
rxn01301: L-Homoserine:NAD+ oxidoreductase | NAD + L-Homoserine <-> H+ + NADH + L-Aspartate4-semialdehyde | cytosol | 1.1.1.3 | peg_4362 | -
rxn01302: L-Homoserine:NADP+ oxidoreductase | NADP + L-Homoserine <-> H+ + NADPH + L-Aspartate4-semialdehyde | cytosol | 1.1.1.3 | peg_4362 | -
rxn01011: D-Glycerate:NADP+ 2-oxidoreductase | NAD + Glycerate <-> H+ + Hydroxypyruvate + NADH | cytosol | 1.1.1.26, 1.1.1.29, 1.1.1.81 | peg_766 | -
rxn01013: D-Glycerate:NADP+ 2-oxidoreductase | NADP + Glycerate <-> H+ + NADPH + Hydroxypyruvate | cytosol | 1.1.1.79, 1.1.1.81 | peg_766 | -
rxn00420: L-O-Phosphoserine phosphohydrolase | H2O + phosphoserine -> H+ + L-Serine + Phosphate | cytosol | 3.1.3.3 | peg_6505 | -
rxn00692: 5,10-Methylenetetrahydrofolate:glycine hydroxymethyltransferase | H2O + 5-10-Methylenetetrahydrofolate + Glycine <-> L-Serine + Tetrahydrofolate | cytosol | 2.1.2.1 | peg_5033 or peg_5912 | -
rxn01964: L-Serine hydro-lyase (adding indoleglycerol-phosphate) | Indoleglycerol phosphate + L-Serine <-> L-Tryptophan + Glyceraldehyde3-phosphate + H2O | cytosol | 4.2.1.20 | peg_745 and peg_746 | -
rxn06600: S-aminomethyldihydrolipoylprotein:(6S)-tetrahydrofolate | S-Aminomethyldihydrolipoylprotein + Tetrahydrofolate -> NH3 + Dihydrolipolprotein + 5-10-Methylenetetrahydrofolate | cytosol | 2.1.2.10 | peg_5752 and peg_5751 | -
rxn06493: dihydrolipoylprotein:NAD+ oxidoreductase | NAD + Dihydrolipolprotein <-> H+ + Lipoylprotein + NADH | cytosol | 1.8.1.4 | peg_5753 or peg_5752 or peg_4778 | -
rxn06377: glycine:lipoylprotein oxidoreductase (decarboxylating and | H+ + Lipoylprotein + Glycine -> CO2 + S-Aminomethyldihydrolipoylprotein | cytosol | 1.4.4.2 | peg_5753 | -
rxn01300: ATP:L-homoserine O-phosphotransferase | L-Homoserine + ATP <-> ADP + O-Phospho-L-homoserine | cytosol | 2.7.1.39 | peg_1315 | -
rxn01069: O-Phospho-L-homoserine phospho-lyase (adding water) | O-Phospho-L-homoserine + H2O -> H+ + L-Threonine + Phosphate | cytosol | 4.2.3.1, 4.2.99.2 | peg_4777 or peg_7236 or peg_1181 | -
rxn00737: L-threonine ammonia-lyase | L-Threonine -> 2-Oxobutyrate + NH3 | cytosol | 4.3.1.19 | peg_4731 or peg_5902 | -
rxn00541: L-Threonine acetaldehyde-lyase | L-Threonine <-> Acetaldehyde + Glycine | cytosol | 4.1.2.5 | peg_4016 | -
rxn00599: Succinyl-CoA:glycine C-succinyl-transferase(decarboxylating) | H+ + Succinyl-CoA + Glycine -> CO2 + 5-Aminolevulinate + CoA | cytosol | 2.3.1.37 | peg_1200 | -
rxn00269: Aminoacetic acid:oxygen oxidoreductase (deaminating) | H2O + O2 + Glycine -> Glyoxalate + H2O2 + NH3 | cytosol | 1.4.3.19, 1.4.3.2, 1.4.3.3 | peg_6655 | -
rxn01102: ATP:(R)-glycerate 3-phosphotransferase | ATP + Glycerate <-> ADP + 3-Phosphoglycerate | cytosol | 2.7.1.31 | peg_7830 | -

Genes: peg_5753, peg_5752, peg_4778, peg_7402, peg_4731, peg_5902, peg_4687, peg_501, peg_4016, peg_216, peg_766, peg_1200, peg_4777, peg_7236, peg_1181, peg_6505, peg_5033, peg_5912, peg_1315, peg_4362, peg_745, peg_746, peg_6655, peg_7830, peg_5413, peg_6710, peg_88, peg_7965, peg_7401, peg_6687, peg_6814, peg_7172, peg_5751